One subsystem of AGORA2 Blautia gnavus ERR1022310, a genome-scale metabolic model of Blautia gnavus ERR1022310, version 2.01: 7 reactions and 5 genes.

reaction | equation | compartment | EC | gene rule | PMID
L,L-diaminopimelate aminotransferase | LL-2,6-Diaminoheptanedioate + 2-Oxoglutarate ⇌ L-glutamate + Water + proton + 2,3,4,5-Tetrahydrodipicolinate | cytosol | 2.6.1.83 | ERR1022310.contigs.RAST.CDS.517 | -
diaminopimelate epimerase | LL-2,6-Diaminoheptanedioate ⇌ meso-2,6-Diaminoheptanedioate | cytosol | 5.1.1.7 | ERR1022310.contigs.RAST.CDS.1102 or ERR1022310.contigs.RAST.CDS.1822 | -
diaminopimelate decarboxylase | meso-2,6-Diaminoheptanedioate + proton → Carbon dioxide + L-lysine | cytosol | 4.1.1.20 | ERR1022310.contigs.RAST.CDS.2741 | -
lysine decarboxylase | proton + L-lysine → 1,5-Diaminopentane + Carbon dioxide | cytosol | 4.1.1.18 | ERR1022310.contigs.RAST.CDS.293 | -
dihydrodipicolinate synthase | L-Aspartate 4-semialdehyde + Pyruvate → 2,3-Dihydrodipicolinate + 2 Water + proton | cytosol | 4.3.3.7 | - | -
dihydrodipicolinate reductase (NADPH) | 2,3-Dihydrodipicolinate + proton + Nicotinamide adenine dinucleotide phosphate - reduced → Nicotinamide adenine dinucleotide phosphate + 2,3,4,5-Tetrahydrodipicolinate | cytosol | 1.3.1.26 | - | -
L-2-Amino-6-oxopimelate conversion to 2,3,4,5-Tetrahydrodipicolinate (spontaneous) | L-2-Amino-6-oxopimelate → Water + proton + 2,3,4,5-Tetrahydrodipicolinate | cytosol | - | - | -

Subsystem: Lysine metabolism